AGORA2 Lactobacillus johnsonii pf01: Glycine, serine, alanine, and threonine metabolism
Organism: Lactobacillus johnsonii pf01
4 reactions and 6 genes.
Reactions are grouped by the subsystem they have in other AGORA2 strains.

- L-Aspartate 4-semialdehyde + NADP+ + phosphate ⇌ 4-Phospho-L-aspartate + H+ + NADPH in the cytoplasm. aspartate-semialdehyde dehydrogenase (EC 1.2.1.11), encoded by PF01_RS03380 or WP_004897369.1 or PF01_RS03380 or WP_004897369.1.
- L-aspartate + ATP ⇌ 4-Phospho-L-aspartate + ADP in the cytoplasm. aspartate kinase (EC 2.7.2.4), encoded by PF01_RS03415.
- Choline + NAD+ → betaine aldehyde + H+ + NADH in the cytoplasm. choline dehydrogenase (EC 1.1.1.-, 1.1.1.1), encoded by PF01_RS06025.
- L-serine + 5,6,7,8-Tetrahydrofolate ⇌ Glycine + H2O + 5,10-Methylenetetrahydrofolate in the cytoplasm. Glycine Hydroxymethyltransferase, Reversible (EC 2.1.2.1), encoded by PF01_RS08780 or WP_004898865.1.

Genes: PF01_RS03380, WP_004897369.1, PF01_RS03415, PF01_RS06025, PF01_RS08780, WP_004898865.1